Path2Models BMID000000142357: Amino sugar and nucleotide sugar metabolism
Organism: Chlamydia trachomatis D/SotonD6
11 reactions and 16 genes.
The model assigns no subsystems; reactions are grouped by the KEGG pathway of their KEGG reaction, so a group may be only a fragment of its pathway. Arrows are two-way because the pipeline did not curate directions.

- UDP-N-acetyl-alpha-D-glucosamine(2-) + phosphoenolpyruvate <-> UDP-N-acetyl-3-O-(1-carboxylatovinyl)-alpha-D-glucosamine + phosphate in the intracellular. Phosphoenolpyruvate:UDP-N-acetyl-D-glucosamine 1-carboxyvinyl-transferase (EC 2.5.1.7), encoded by SOTOND6_00479 or MetaCyc_GJU4_482_MONOMER.
- H(+) + NADH(2-) + UDP-N-acetyl-3-O-(1-carboxylatovinyl)-alpha-D-glucosamine <-> UDP-N-acetyl-alpha-D-muramate + NAD(+) in the intracellular. UDP-N-acetylmuramate:NADP+ oxidoreductase (EC 1.1.1.158), encoded by SOTOND6_00887.
- H(+) + UDP-N-acetyl-3-O-(1-carboxylatovinyl)-alpha-D-glucosamine + NADPH <-> NADP(+) + UDP-N-acetyl-alpha-D-muramate in the intracellular. UDP-N-acetylmuramate:NADP+ oxidoreductase (EC 1.1.1.158), encoded by SOTOND6_00887 or MetaCyc_GJU4_885_MONOMER.
- beta-D-fructofuranose 6-phosphate(2-) <-> alpha-D-glucose 6-phosphate(2-) in the intracellular. alpha-D-Glucose 6-phosphate ketol-isomerase (EC 5.3.1.9), encoded by SOTOND6_00396 or MetaCyc_GJU4_399_MONOMER.
- alpha-D-glucose 6-phosphate(2-) <-> alpha-D-glucose 1-phosphate(2-) in the intracellular. alpha-D-Glucose 1-phosphate 1,6-phosphomutase (EC 5.4.2.10, 5.4.2.2, 5.4.2.5, 5.4.2.6, 5.4.2.8), encoded by MetaCyc_GJU4_309_MONOMER.
- H(+) + ATP + alpha-D-glucose 1-phosphate(2-) <-> diphosphate(3-) + ADP-D-glucose in the intracellular. ATP:alpha-D-glucose-1-phosphate adenylyltransferase (EC 2.7.7.27), encoded by SOTOND6_00518 or MetaCyc_GJU4_519_MONOMER.
- H(+) + diphosphate(3-) + UDP-N-acetyl-alpha-D-glucosamine(2-) <-> H(+) + UTP (3-) + N-acetyl-alpha-D-glucosamine 1-phosphate(2-) in the intracellular. UTP:N-acetyl-alpha-D-glucosamine-1-phosphate uridylyltransferase (EC 2.7.7.23), encoded by SOTOND6_00760 or MetaCyc_GJU4_756_MONOMER.
- H(+) + CoA + N-acetyl-alpha-D-glucosamine 1-phosphate(2-) <-> acetyl-CoA(4-) + alpha-D-glucosamine 1-phosphate(1-) in the intracellular. Acetyl-CoA:D-glucosamine-1-phosphate N-acetyltransferase (EC 2.3.1.157), encoded by MetaCyc_GJU4_662_MONOMER.
- alpha-D-glucosamine 1-phosphate(1-) <-> 2-ammonio-2-deoxy-D-glucopyranose 6-phosphate(1-) in the intracellular. D-Glucosamine 1-phosphate 1,6-phosphomutase (EC 5.4.2.10, 5.4.2.2), encoded by SOTOND6_00870 or MetaCyc_GJU4_868_MONOMER.
- L-glutamine zwitterion + beta-D-fructofuranose 6-phosphate(2-) <-> 2-ammonio-2-deoxy-D-glucopyranose 6-phosphate(1-) + L-glutamate in the intracellular. L-glutamine:D-fructose-6-phosphate isomerase (deaminating) (EC 2.6.1.16), encoded by SOTOND6_00871 or MetaCyc_GJU4_869_MONOMER.
- H2O + 2-ammonio-2-deoxy-D-glucopyranose 6-phosphate(1-) <-> NH4(+) + beta-D-fructofuranose 6-phosphate(2-) in the intracellular. D-glucosamine-6-phosphate aminohydrolase (ketol isomerizing) (EC 3.5.99.6), encoded by SOTOND6_00871.

Genes: SOTOND6_00396, MetaCyc_GJU4_399_MONOMER, SOTOND6_00518, MetaCyc_GJU4_519_MONOMER, SOTOND6_00760, MetaCyc_GJU4_756_MONOMER, SOTOND6_00870, MetaCyc_GJU4_868_MONOMER, SOTOND6_00871, MetaCyc_GJU4_869_MONOMER, SOTOND6_00479, MetaCyc_GJU4_482_MONOMER, SOTOND6_00887, MetaCyc_GJU4_885_MONOMER, MetaCyc_GJU4_309_MONOMER, MetaCyc_GJU4_662_MONOMER